One subsystem of AGORA2 Pseudomonas aeruginosa PA14, a genome-scale metabolic model of Pseudomonas aeruginosa PA14, version 2.01: 4 reactions and 2 genes.
Reactions are grouped by the subsystem they have in other AGORA2 strains.

1. Coniferyl aldehyde:NADP oxidoreductase
   Coniferaldehyde + Water + Nicotinamide adenine dinucleotide phosphate <-> Ferulate + 2 proton + Nicotinamide adenine dinucleotide phosphate - reduced  (cytoplasm)
   Genes: WP_003095001.1 or CIA_RS06975

2. Coniferyl aldehyde:NAD oxidoreductase
   Coniferaldehyde + Water + Nicotinamide adenine dinucleotide <-> Ferulate + 2 proton + Nicotinamide adenine dinucleotide - reduced  (cytoplasm)
   Genes: CIA_RS06975 or WP_003095001.1

3. sinapoyl aldehyde:NADP oxidoreductase
   Water + Nicotinamide adenine dinucleotide phosphate + Sinapaldehyde <-> 2 proton + Nicotinamide adenine dinucleotide phosphate - reduced + Sinapate  (cytoplasm)
   Genes: CIA_RS06975 or WP_003095001.1

4. sinapoyl aldehyde:NAD oxidoreductase
   Water + Nicotinamide adenine dinucleotide + Sinapaldehyde <-> 2 proton + Nicotinamide adenine dinucleotide - reduced + Sinapate  (cytoplasm)
   Genes: WP_003095001.1 or CIA_RS06975

Genes: WP_003095001.1, CIA_RS06975

Subsystem: Phenylpropanoid biosynthesis